One subsystem of AGORA2 Turicibacter sanguinis PC909, a genome-scale metabolic model of Turicibacter sanguinis PC909, version 2.01: 6 reactions and 7 genes.

- L-alanine <-> D-alanine in the cytosol. Alanine Racemase (EC 5.1.1.1), encoded by CUW_RS02775.
- 2 D-alanine + ATP -> ADP + D-Alanyl-D-alanine + H+ + phosphate in the cytosol. D-alanine--D-alanine ligase (EC 6.3.2.4), no gene assigned.
- L-aspartate + ATP + L-glutamine + H2O -> AMP + L-asparagine + L-glutamate + H+ + Diphosphate in the cytosol. Asparagine Synthase (Glutamine-Hydrolysing) (EC 6.3.5.4), encoded by CUW_RS07595.
- L-asparagine + H2O -> L-aspartate + Ammonium in the cytosol. L-Asparagine Amidohydrolase / Cyanoamino Acid Metabolism / Nitrogen Metabolism Ec:3.5.1.1 Ec:3.5.1.38, encoded by CUW_RS13015 or CUW_RS07610.
- L-aspartate + ATP + Ammonium -> AMP + L-asparagine + H+ + Diphosphate in the cytosol. asparagine synthetase (EC 6.3.1.1), encoded by CUW_RS04250.
- 2-Oxoglutarate + L-aspartate <-> L-glutamate + Oxaloacetate in the cytosol. Aspartate Transaminase (EC 2.6.1.1), encoded by CUW_RS01600 or CUW_RS09935.

Genes: CUW_RS02775, CUW_RS07595, CUW_RS04250, CUW_RS01600, CUW_RS09935, CUW_RS13015, CUW_RS07610

Subsystem: Alanine and aspartate metabolism